A KEGG organism pathway
Organism: Alteromonas sp. BL110 (Prokaryotes > Bacteria > other Gammaproteobacteria > Alteromonas)
Genes are placed on KEGG's reference pathway by orthology. The organism may not use every step.
Only part of this genome's gene assignments is listed here.

Reactions
- D-Glucuronate <=> L-Gulonate. L-Gulonate + NADP+ <=> D-Glucuronate + NADPH + H+ (R01481, EC 1.1.1.2). Catalysed by alcohol dehydrogenase (NADP+): D1814_09015.
- UDP-glucuronate <=> UDP-D-galacturonate (R01385, EC 5.1.3.6). Catalysed by UDP-glucuronate 4-epimerase: D1814_13685.

The pathway described above: Ascorbate and aldarate metabolism - Alteromonas sp. BL110
KEGG pathway alta00053
Class: Metabolism > Carbohydrate metabolism

Modules complete in this genome
- UDP-GlcA/GalA biosynthesis, UDP-Glc => UDP-GlcA => UDP-GalA (M00999)
